beta-Lactam resistance - Enterobacter sp. HNDS-6
KEGG pathway enth01501
Organism: Enterobacter sp. HNDS-6 (Prokaryotes > Bacteria > Enterobacteria > Enterobacter)
The steps and any description are KEGG's general ones. This genome's genes are matched to them by orthology.
Only part of this genome's gene assignments is listed here.
Class: Human Diseases > Drug resistance: antimicrobial

[Interactions and regulation (reference wiring, genes placed by orthology)]
ABFI50_02235 [ompC] activates beta-Lactam antibiotics.
beta-Lactam antibiotics inhibits mrcA, mrdA and tolC.
beta-Lactam antibiotics indirectly activates oppF.
oppF indirectly activates nagZ.

[Genes]
nagZ (ABFI50_17630): beta-N-acetylhexosaminidase [K01207; EC 3.2.1.52]
mrcA (ABFI50_07565): penicillin-binding protein 1A [K05366; EC 2.4.99.28, 3.4.16.4]
mrdA (ABFI50_15235): penicillin-binding protein 2 [K05515; EC 3.4.16.4]
ABFI50_02235: porin OmpC [K09475]
oppF (ABFI50_21435): oligopeptide transport system ATP-binding protein [K10823]
tolC (ABFI50_05715): outer membrane protein [K12340]
